A KEGG organism pathway
Organism: Brucella abortus bv. 2 86/8/59 (Prokaryotes > Bacteria > Alphaproteobacteria > Brucella)
The steps and any description are KEGG's general ones. This genome's genes are matched to them by orthology.

[Reaction sequence 1]
(1) Sulfate <=> Adenylyl sulfate. ATP + Sulfate <=> Diphosphate + Adenylyl sulfate (R00529, EC 2.7.7.4). Catalysed by bifunctional enzyme CysN/CysC: cysC (DK55_207); sulfate adenylyltransferase subunit 2: cysD (DK55_206).
(2) Adenylyl sulfate => 3'-Phosphoadenylyl sulfate. ATP + Adenylyl sulfate <=> ADP + 3'-Phosphoadenylyl sulfate (R00509, EC 2.7.1.25). Catalysed by bifunctional enzyme CysN/CysC: cysC.
(3) 3'-Phosphoadenylyl sulfate => Sulfite. Thioredoxin + 3'-Phosphoadenylyl sulfate <=> Thioredoxin disulfide + Sulfite + Adenosine 3',5'-bisphosphate (R02021, EC 1.8.4.8). Catalysed by phosphoadenosine phosphosulfate reductase: cysH (DK55_197).
(4) Sulfite <=> Hydrogen sulfide. Hydrogen sulfide + 3 NADP+ + 3 H2O <=> Sulfite + 3 NADPH + 3 H+ (R00858, EC 1.8.1.2). Catalysed by sulfite reductase (NADPH) flavoprotein alpha-component: DK55_2222; sulfite reductase (NADPH) hemoprotein beta-component: DK55_196.

[Reaction sequence 2]
(1) L-Serine => O-Acetyl-L-serine. L-Serine + Acetyl-CoA <=> O-Acetyl-L-serine + CoA (R00586, EC 2.3.1.30). Catalysed by serine O-acetyltransferase: cysE (DK55_1259).
(2) O-Acetyl-L-serine + Hydrogen sulfide => L-Cysteine. O-Acetyl-L-serine + Hydrogen sulfide <=> L-Cysteine + Acetate (R00897, EC 2.5.1.47). Catalysed by cysteine synthase: DK55_1057, DK55_1904.

[Further reactions]
  3-(Methylthio)propanoyl-CoA => 3-(Methylthio)acryloyl-CoA. 3-(Methylthio)propanoyl-CoA + Acceptor <=> 3-(Methylthio)acryloyl-CoA + Reduced acceptor (R11130, EC 1.3.99.41). Catalysed by 3-(methylsulfanyl)propanoyl-CoA dehydrogenase: DK55_2429, DK55_449.
  Thiosulfate => Tetrathionate. 2 Thiosulfate + 2 Ferricytochrome c <=> Tetrathionate + 2 Ferrocytochrome c (R00029, EC 1.8.2.2). Catalysed by thiosulfate dehydrogenase: DK55_2806.
  3'-Phosphoadenylyl sulfate => Adenylyl sulfate. 3'-Phosphoadenylyl sulfate + H2O <=> Adenylyl sulfate + Orthophosphate (R00508, EC 3.1.3.7). Catalysed by 3'(2'), 5'-bisphosphate nucleotidase: cysQ (DK55_208).
  O-Succinyl-L-homoserine + Hydrogen sulfide => Succinate + L-Homocysteine. O-Succinyl-L-homoserine + Hydrogen sulfide <=> L-Homocysteine + Succinate (R01288, EC 2.5.1.-). Catalysed by O-succinylhomoserine sulfhydrylase: metZ (DK55_354).
  Thiosulfate => Sulfite. Thiosulfate + Cyanide ion <=> Sulfite + Thiocyanate (R01931, EC 2.8.1.1). Catalysed by thiosulfate/3-mercaptopyruvate sulfurtransferase: DK55_1059.
  L-Homoserine => O-Succinyl-L-homoserine. Succinyl-CoA + L-Homoserine <=> CoA + O-Succinyl-L-homoserine (R01777, EC 2.3.1.46). Catalysed by homoserine O-succinyltransferase/O-acetyltransferase: metA (DK55_2713).

[Other genes on the map]
  DK55_1324: sulfate ABC transporter, sulfate-binding family protein [K02048]
  DK55_125: sulfate ABC transporter, sulfate-binding family protein [K23163]
  cysT (DK55_126): sulfate ABC transporter, permease protein CysT [K02046]
  cysT (DK55_1323): sulfate ABC transporter, permease protein CysT [K02046]
  cysW (DK55_127): sulfate ABC transporter, permease protein CysW [K02047]
  cysW (DK55_1322): sulfate ABC transporter, permease protein CysW [K02047]
  cysA (DK55_128): sulfate ABC transporter, ATP-binding family protein [K02045; EC 7.3.2.3]
  DK55_2865: NMT1-like family protein [K15553]
  DK55_3093: ABC transporter, substrate-binding , aliphatic sulfonates family protein [K15553]
  DK55_2864: binding--dependent transport system inner membrane component family protein [K15554]
  DK55_3095: binding--dependent transport system inner membrane component family protein [K15554]
  DK55_2863: ABC transporter family protein [K15555; EC 7.6.2.14]
  DK55_3094: ABC transporter family protein [K15555; EC 7.6.2.14]

This pathway is Sulfur metabolism - Brucella abortus bv. 2 86/8/59.
KEGG pathway babo00920
Class: Metabolism > Energy metabolism

[Modules complete in this genome]
  Cysteine biosynthesis, serine => cysteine (M00021)
  Assimilatory sulfate reduction, sulfate => H2S (M00176)
